Citric acid cycle in Salmonella enterica subsp enterica serovar Hartford str 06 0676
Subsystem of AGORA2 Salmonella enterica subsp enterica serovar Hartford str 06 0676, a genome-scale metabolic model of Salmonella enterica subsp enterica serovar Hartford str 06 0676, version 2.01. It holds 23 reactions and 36 genes.

reaction | equation | compartment | EC | gene rule | PMID
aconitase (half-reaction A, Citrate hydro-lyase) | Citrate <=> cis-Aconitate + H2O | cytosol | 4.2.1.3 | B387_RS0112845 or (B387_RS0118405 and B387_RS0118405) | -
aconitase (half-reaction B, Isocitrate hydro-lyase) | cis-Aconitate + H2O <=> Isocitrate | cytosol | 4.2.1.3 | B387_RS0112845 or (B387_RS0118405 and B387_RS0118405) | -
isocitrate dehydrogenase NAD irreversible | Isocitrate + NAD+ => 2-Oxoglutarate + CO2 + NADH | cytosol | - | - | -
2-oxoglutarate dehydrogenase | 2-Oxoglutarate + H+ + Thiamine diphosphate => 3-Carboxy-1-hydroxypropyl-ThPP + CO2 | cytosol | 1.2.4.2 | 1212557.4.4407_11.peg or 1212557.4.4408_12.peg | -
3-Carboxy-1-hydroxypropyl-ThPP:lipoamide | 3-Carboxy-1-hydroxypropyl-ThPP + lipoamide <=> S-Succinyldihydrolipoamide + Thiamine diphosphate | cytosol | 1.2.4.2 | 1212557.4.4407_11.peg or 1212557.4.4408_12.peg | -
Isocitrate Dehydrogenase (NADP) | Isocitrate + NADP+ => 2-Oxoglutarate + CO2 + NADPH | cytosol | 1.1.1.42 | 1212557.4.341_7.peg | -
Isocitrate lyase | Isocitrate => glyoxylate + Succinate | cytosol | 4.1.3.1 | 1212557.4.537_41.peg | -
succinate dehydrogenase | FAD + Succinate => FADH2 + Fumarate | cytosol | - | - | -
fumarate reductase | Fumarate + Menaquinol 8 => Menaquinone 8 + Succinate | cytosol | 1.3.99.1 | 1212557.4.711_26.peg or 1212557.4.712_24.peg | -
succinate dehydrogenase (irreversible) (menaquinone8) | Menaquinone 8 + Succinate => Fumarate + Menaquinol 8 | cytosol | - | 1212557.4.4403_29.peg or 1212557.4.4404_33.peg | -
fumarate reductase | 2-Demethylmenaquinol 8 + Fumarate => 2-Demethylmenaquinone 8 + Succinate | cytosol | 1.3.99.1 | 1212557.4.711_26.peg or 1212557.4.712_24.peg | -
succinate dehydrogenase (irreversible) | Ubiquinone-8 + Succinate => Fumarate + Ubiquinol-8 | cytosol | 1.3.5.2 | 1212557.4.4403_29.peg or 1212557.4.4404_33.peg | -
fumarate reductase | Fumarate + Ubiquinol-8 => Ubiquinone-8 + Succinate | cytosol | 1.3.99.1 | - | -
succinyl-CoA synthetase (ADP-forming) | ATP + CoA + Succinate <=> ADP + phosphate + Succinyl-CoA | cytosol | 6.2.1.5 | 1212557.4.4409_21.peg or 1212557.4.4410_20.peg | -
succinyl-CoA:enzyme N6-(dihydrolipoyl)lysine S-succinyltransferase, irreversible | dihydrolipoamide + Succinyl-CoA => S-Succinyldihydrolipoamide + CoA | cytosol | - | 1212557.4.4407_11.peg or 1212557.4.4408_12.peg | -
Fumarase | Fumarate + H2O <=> L-malate | cytosol | 4.2.1.2 | 1212557.4.668_35.peg or 1212557.4.697_36.peg or 1212557.4.98_36.peg or 1212557.4.99_34.peg | -
Malate Dehydrogenase | L-malate + NAD+ <=> H+ + NADH + Oxaloacetate | cytosol | 1.1.1.299, 1.1.1.37 | 1212557.4.2146_38.peg or 1212557.4.2939_38.peg | -
ITP oxaloacetate carboxy lyase adding ITP phosphoenolpyruvate forming, irreversible | ITP(3-) + Oxaloacetate => CO2 + IDP(3-) + Phosphoenolpyruvate | cytosol | - | B387_RS0116380 | -
Oxaloacetate synthase, reversible | Citrate + CoA + H+ <=> Acetyl-CoA + H2O + Oxaloacetate | cytosol | 2.3.3.1, 2.3.3.3, 4.1.3.7 | 1212557.4.4402.peg | -
phosphoenolpyruvate carboxykinase | ATP + Oxaloacetate => ADP + CO2 + Phosphoenolpyruvate | cytosol | 4.1.1.49 | B387_RS0108100 | -
malic enzyme (NAD) | L-malate + NAD+ => CO2 + NADH + Pyruvate | cytosol | 1.1.1.38 | WP_000450512.1 or B387_RS0118765 | -
Citrate Lyase | Citrate => Acetate + Oxaloacetate | cytosol | 4.1.3.6 | (B387_RS0113345 or B387_RS0120565) or (B387_RS0113340 or B387_RS0120570) or (B387_RS0113350 or B387_RS0120560) | -
succinate dehyrdogenase | FADH2 + Ubiquinone-8 <=> FAD + Ubiquinol-8 | cytosol | 1.3.99.1 | ((B387_RS0103580 or B387_RS0121750) and (B387_RS0103585 or WP_000775561.1 or B387_RS0121745)) or B387_RS0121735 or B387_RS0121740 | -